One subsystem of . (ModelSEED/MicrobiomeNotebooks), a genome-scale metabolic model of Intestinibacter bartlettii DSM 16795: 9 reactions and 2 genes.
The model file names no subsystems; reactions are grouped by the subsystem or pathway that their identifiers have in BiGG, VMH, KEGG or MetaCyc, so a group may be only a fragment of its pathway.

1. sn-Glycero-3-phosphocholine glycerophosphohydrolase, EC 3.1.4.2, 3.1.4.46
   H2O + Glycerophosphocholine → H+ + Glycerol-3-phosphate + Choline  (cytosol)
   Genes: ABMLLK_08095

2. sn-Glycerol-3-phosphate:NADP+ 2-oxidoreductase, EC 1.1.1.94
   NADP + Glycerol-3-phosphate ⇌ NADPH + H+ + Glycerone-phosphate  (cytosol)
   Genes: ABMLLK_04495

3. sn-Glycerol-3-phosphate:NAD+ 2-oxidoreductase, EC 1.1.1.8, 1.1.1.94
   NAD + Glycerol-3-phosphate ⇌ NADH + H+ + Glycerone-phosphate  (cytosol)
   Genes: ABMLLK_04495

4. Geranylgeranyl diphosphate:sn-glyceryl phosphate geranylgeranyltransferase, EC 2.5.1.41
   Glycerol-3-phosphate + Geranylgeranyl diphosphate → sn-3-O-(Geranylgeranyl)glycerol 1-phosphate + PPi  (cytosol)

5. Geranylgeranyl diphosphate:sn-3-O-(geranylgeranyl)glycerol 1-phosphate geranylgeranyltransferase, EC 2.5.1.42
   Geranylgeranyl diphosphate + sn-3-O-(Geranylgeranyl)glycerol 1-phosphate → 2,3-Bis-O-(geranylgeranyl)glycerol 1-phosphate + PPi + H+  (cytosol)

6. CTP:2,3-bis-O-(geranylgeranyl)-sn-glycerol-1-phosphatecytidylyltransferase, EC 2.7.7.67
   CTP + 2,3-Bis-O-(geranylgeranyl)glycerol 1-phosphate → PPi + CDP-2,3-bis-O-(geranylgeranyl)-sn-glycerol  (cytosol)

7. CDP-2,3-bis-O-(geranylgeranyl)-sn-glycerol:L-serine 2,3-bis-O-(geranylgeranyl)-sn-glycerol phosphotransferase, EC 2.7.8.38
   CDP-2,3-bis-O-(geranylgeranyl)-sn-glycerol + L-Serine → CMP + H+ + (2S,8S,12E,16E,20E)-2-azaniumyl-13,17,21,25-tetramethyl-5-oxido-8-{[(2E,6E,10E)-3,7,11,15-tetramethylhexadeca-2,6,10,14-tetraen-1-yl]oxy}-4,6,10-trioxa-5-phosphahexacosa-12,16,20,24-tetraen-1-oate 5-oxide  (cytosol)

8. 2,3-bis-(O-phytany)l-sn-glycerol 1-phosphate:NAD+ oxidoreductase, EC 1.3.1.101
   8 NADH + 8 H+ + 2,3-Bis-O-(geranylgeranyl)glycerol 1-phosphate → 8 NAD + (2S)-2,3-bis{[(3R,7R,11R)-3,7,11,15-tetramethylhexadecyl]oxy}propyl phosphate  (cytosol)

9. sn-Glycero-3-phosphoethanolamine glycerophosphohydrolase, EC 3.1.4.2, 3.1.4.46
   H2O + Glycerophosphoethanolamine → H+ + Glycerol-3-phosphate + Aminoethanol  (cytosol)
   Genes: ABMLLK_08095

Subsystem: Glycerophospholipid metabolism